L-isoleucine biosynthesis IV in an organism or community that the file does not name
Subsystem of ER (cumbof/muODE), a genome-scale metabolic model of an organism or community that the file does not name. It holds 15 reactions and 5 genes.

- 2-Oxoglutarate + L-Leucine <=> L-Glutamate + 4MOP in the cytosol. L-Leucine:2-oxoglutarate aminotransferase (EC 2.6.1.42), encoded by CP001107_1_2104.
- 2-Oxoglutarate + L-Valine <=> L-Glutamate + 3-Methyl-2-oxobutanoate in the cytosol. L-Valine:2-oxoglutarate aminotransferase (EC 2.6.1.42), encoded by CP001107_1_2104.
- 2-Oxoglutarate + L-Isoleucine <=> L-Glutamate + 3MOP in the cytosol. L-Isoleucine:2-oxoglutarate aminotransferase (EC 2.6.1.42), encoded by CP001107_1_2104.
- 2,3-Dihydroxy-isovalerate => H2O + 3-Methyl-2-oxobutanoate in the cytosol. 2,3-Dihydroxy-3-methylbutanoate hydro-lyase (EC 4.2.1.9), encoded by CP001107_1_1655.
- (2R)-2,3-dihydroxy-3-methylbutanoate => H2O + 3-Methyl-2-oxobutanoate in the cytosol. (R)-2,3-Dihydroxy-3-methylbutanoate hydro-lyase (EC 4.2.1.9), encoded by CP001107_1_1655.
- H+ + 2 Pyruvate => CO2 + ALCTT in the cytosol. pyruvate:pyruvate acetaldehydetransferase (decarboxylating) (EC 2.2.1.6), encoded by CP001107_1_1084 or CP001107_1_1654.
- ALCTT + TPP <=> Pyruvate + 2-Hydroxyethyl-ThPP in the cytosol. 2-Acetolactate pyruvate-lyase (carboxylating) (EC 2.2.1.6), encoded by CP001107_1_1084 or CP001107_1_1654.
- H+ + Pyruvate + TPP => CO2 + 2-Hydroxyethyl-ThPP in the cytosol. pyruvate:thiamin diphosphate acetaldehydetransferase (decarboxylating) (EC 2.2.1.6), encoded by CP001107_1_1084 or CP001107_1_1654.
- 2-Hydroxyethyl-ThPP + 2-Oxobutyrate <=> TPP + 2-Aceto-2-hydroxybutanoate in the cytosol. (S)-2-Aceto-2-hydroxybutanoate pyruvate-lyase (carboxylating) (EC 2.2.1.6), encoded by CP001107_1_1084 or CP001107_1_1654.
- TPP + (2S)-2-hydroxy-2-methyl-3-oxobutanoate <=> Pyruvate + 2-Hydroxyethyl-ThPP in the cytosol. (S)-2-Acetolactate pyruvate-lyase (carboxylating) (EC 2.2.1.6), encoded by CP001107_1_1084 or CP001107_1_1654.
- H+ + Pyruvate + 2-Oxobutyrate => CO2 + 2-Aceto-2-hydroxybutanoate in the cytosol. pyruvate:2-oxobutanoate acetaldehydetransferase (decarboxylating) (EC 2.2.1.6), encoded by CP001107_1_1084 or CP001107_1_1654.
- H+ + NADPH + 2-Aceto-2-hydroxybutanoate <=> NADP + 2,3-Dihydroxy-3-methylvalerate in the cytosol. ketol-acid reductoisomerase (2-Acetolactate) (EC 1.1.1.86), encoded by CP001107_1_1767.
- 2,3-Dihydroxy-3-methylvalerate => H2O + 3MOP in the cytosol. (R)-2,3-Dihydroxy-3-methylpentanoate hydro-lyase (EC 4.2.1.9), encoded by CP001107_1_1655.
- 2,3-Dihydroxy-3-methylvalerate => H2O + (R)-2-Oxo-3-methylpentanoate in the cytosol. dihydroxy-acid dehydratase (2,3-dihydroxy-3-methylpentanoate) (EC 4.2.1.9), encoded by CP001107_1_1655.
- H+ + 2 Pyruvate => CO2 + (2S)-2-hydroxy-2-methyl-3-oxobutanoate in the cytosol. pyruvate:pyruvate acetaldehydetransferase (decarboxylating) (EC 2.2.1.6), encoded by CP001107_1_1084 or CP001107_1_1654.

Genes: CP001107_1_1084, CP001107_1_1654, CP001107_1_2104, CP001107_1_1655, CP001107_1_1767